GCF_964250005.1 (pascalaldo/bigg_models_data): Transport, extracellular
Organism: an organism or community that the file does not name
31 reactions and 52 genes.
The model file names no subsystems; reactions are grouped by the subsystem or pathway that their identifiers have in BiGG, VMH, KEGG or MetaCyc, so a group may be only a fragment of its pathway.

- Acetaldehyde [extracellular space] ⇌ Acetaldehyde [cytosol]. Acetaldehyde reversible transport, spontaneous (no gene).
- N-Acetyl-D-mannosamine [extracellular space] + Phosphoenolpyruvate [cytosol] → N-Acetyl-D-mannosamine 6-phosphate [cytosol] + Pyruvate [cytosol]. N-acetyl-D-mannosamine transport via PTS, encoded by CLOINNGCF_964250005_09690 or (CLOINNGCF_964250005_04855 and CLOINNGCF_964250005_15485).
- L-Alanine [extracellular space] + H+ [extracellular space] → L-Alanine [cytosol] + H+ [cytosol]. L alanine reversible transport via proton symport, encoded by CLOINNGCF_964250005_08415 or CLOINNGCF_964250005_17330.
- L-Alanine [extracellular space] + Sodium [extracellular space] → L-Alanine [cytosol] + Sodium [cytosol]. Alanine-Sodium symporter, encoded by CLOINNGCF_964250005_08415 or CLOINNGCF_964250005_17330.
- Biotin [extracellular space] + H+ [extracellular space] → Biotin [cytosol] + H+ [cytosol]. Biotin uptake, encoded by CLOINNGCF_964250005_05005.
- Benzoate [extracellular space] ⇌ Benzoate [cytosol]. Benzoate transport (diffusion), spontaneous (no gene).
- CO2 [extracellular space] ⇌ CO2 [cytosol]. CO2 transporter via diffusion, spontaneous (no gene).
- ATP [cytosol] + Deoxyribose [extracellular space] + H2O [cytosol] → ADP [cytosol] + Deoxyribose [cytosol] + H+ [cytosol] + Phosphate [cytosol]. Deoxyribose transport via ABC system, encoded by CLOINNGCF_964250005_01030 and CLOINNGCF_964250005_05455.
- Fe2+ [extracellular space] → Fe2+ [cytosol]. Iron  II  transport, encoded by CLOINNGCF_964250005_06690 or CLOINNGCF_964250005_09325 or CLOINNGCF_964250005_09330 or CLOINNGCF_964250005_09720 or CLOINNGCF_964250005_09725 or CLOINNGCF_964250005_09730 or CLOINNGCF_964250005_11720 or CLOINNGCF_964250005_17315 or CLOINNGCF_964250005_17465.
- D-Fructose [extracellular space] + Phosphoenolpyruvate [cytosol] → D-Fructose 6-phosphate [cytosol] + Pyruvate [cytosol]. Fructose transport via PEP:Pyr PTS (f6p generating), encoded by CLOINNGCF_964250005_04135 or (CLOINNGCF_964250005_05525 and CLOINNGCF_964250005_05530) or (CLOINNGCF_964250005_08750 and CLOINNGCF_964250005_08755) or (CLOINNGCF_964250005_02730 and CLOINNGCF_964250005_08190 and CLOINNGCF_964250005_10370) or (CLOINNGCF_964250005_06640 and CLOINNGCF_964250005_18930 and CLOINNGCF_964250005_18935) or (CLOINNGCF_964250005_04600 and CLOINNGCF_964250005_10115 and CLOINNGCF_964250005_13275 and CLOINNGCF_964250005_18280) or (CLOINNGCF_964250005_09590 and CLOINNGCF_964250005_09595 and CLOINNGCF_964250005_09600 and CLOINNGCF_964250005_09610) or (CLOINNGCF_964250005_11060 and CLOINNGCF_964250005_13175 and CLOINNGCF_964250005_15680 and CLOINNGCF_964250005_21580).
- Glycine [extracellular space] + H+ [extracellular space] → Glycine [cytosol] + H+ [cytosol]. Glycine reversible transport via proton symport, encoded by CLOINNGCF_964250005_17330.
- Guanine [extracellular space] ⇌ Guanine [cytosol]. Guanine transport, encoded by CLOINNGCF_964250005_14575.
- Guanine [extracellular space] + H+ [extracellular space] → Guanine [cytosol] + H+ [cytosol]. Guanine reversible transport via proton symport, encoded by CLOINNGCF_964250005_17425.
- H2O [extracellular space] ⇌ H2O [cytosol]. H2O transport via diffusion, spontaneous (no gene).
- H+ [extracellular space] + Hypoxanthine [extracellular space] → H+ [cytosol] + Hypoxanthine [cytosol]. Hypoxanthine reversible transport via proton symport, encoded by CLOINNGCF_964250005_17425.
- H+ [extracellular space] + Potassium [extracellular space] → H+ [cytosol] + Potassium [cytosol]. Potassium reversible transport  via proton symport, encoded by CLOINNGCF_964250005_13755.
- H+ [extracellular space] + Maltose [extracellular space] → H+ [cytosol] + Maltose [cytosol]. Maltose transport in via proton symport, encoded by CLOINNGCF_964250005_06895.
- H+ [extracellular space] + D-Mannose [extracellular space] → H+ [cytosol] + D-Mannose [cytosol]. D mannose transport in via proton symport, encoded by CLOINNGCF_964250005_06895.
- H+ [extracellular space] + Sodium [cytosol] → H+ [cytosol] + Sodium [extracellular space]. Sodium proton antiporter  HNA is 11, encoded by CLOINNGCF_964250005_03075.
- Ammonium [extracellular space] ⇌ Ammonium [cytosol]. Ammonia reversible transport, encoded by CLOINNGCF_964250005_01220.
- Protoheme [extracellular space] ⇌ Protoheme [cytosol]. Heme transport, encoded by CLOINNGCF_964250005_05300.
- H+ [extracellular space] + (R)-Pantothenate [extracellular space] → H+ [cytosol] + (R)-Pantothenate [cytosol]. Pantothenate reversible transport via proton symport, no gene assigned.
- H+ [extracellular space] + Spermidine [cytosol] → H+ [cytosol] + Spermidine [extracellular space]. Spermidine transport in via proton antiport, encoded by CLOINNGCF_964250005_07675.
- H+ [extracellular space] + Sucrose [extracellular space] → H+ [cytosol] + Sucrose [cytosol]. Sucrose transport in via proton symport, encoded by CLOINNGCF_964250005_06895.
- Thymine [extracellular space] ⇌ Thymine [cytosol]. Thymine reversible transport via facilated diffusion, encoded by CLOINNGCF_964250005_14575.
- Uracil [extracellular space] ⇌ Uracil [cytosol]. Uracil transport via facilated diffusion, encoded by CLOINNGCF_964250005_14575.
- D-Xylose [extracellular space] ⇌ D-Xylose [cytosol]. D xylose reversible transport, encoded by CLOINNGCF_964250005_03250 and CLOINNGCF_964250005_03255 and CLOINNGCF_964250005_11175 and CLOINNGCF_964250005_13110.
Boundary reactions, extracellular space, both ways: L Arabinitol; Glycolaldehyde; Glycolate.
Boundary reactions, cytosol, both ways: D-Aspartate.